One subsystem of bin18.mdl (vicru93/Community-scale-metabolic-modelling-in-AD), a genome-scale metabolic model of an organism or community that the file does not name: 9 reactions and 46 genes.
The model file names no subsystems; reactions are grouped by the subsystem or pathway that their identifiers have in BiGG, VMH, KEGG or MetaCyc, so a group may be only a fragment of its pathway.

1. nonpolar-amino-acid-transporting ATPase, EC 3.6.3.22
   H2O [cytosol] + ATP [cytosol] + L-Leucine [extracellular space] -> ADP [cytosol] + Phosphate [cytosol] + H+ [cytosol] + L-Leucine [cytosol]
   Genes: bin18.fa_assembly.RAST.CDS.1215_mRNA and bin18.fa_assembly.RAST.CDS.1214 and bin18.fa_assembly.RAST.CDS.406_mRNA and bin18.fa_assembly.RAST.CDS.403 and bin18.fa_assembly.RAST.CDS.405 and bin18.fa_assembly.RAST.CDS.402 and bin18.fa_assembly.RAST.CDS.404 and bin18.fa_assembly.RAST.CDS.1215 and bin18.fa_assembly.RAST.CDS.402_mRNA and bin18.fa_assembly.RAST.CDS.406 and bin18.fa_assembly.RAST.CDS.1217 and bin18.fa_assembly.RAST.CDS.405_mRNA and bin18.fa_assembly.RAST.CDS.403_mRNA and bin18.fa_assembly.RAST.CDS.1217_mRNA and bin18.fa_assembly.RAST.CDS.1214_mRNA and bin18.fa_assembly.RAST.CDS.1218_mRNA and bin18.fa_assembly.RAST.CDS.404_mRNA and bin18.fa_assembly.RAST.CDS.1216_mRNA and bin18.fa_assembly.RAST.CDS.1216 and bin18.fa_assembly.RAST.CDS.1218

2. oligopeptide-transporting ATPase, EC 3.6.3.23
   H2O [cytosol] + ATP [cytosol] + Cys-Gly [extracellular space] -> ADP [cytosol] + Phosphate [cytosol] + H+ [cytosol] + Cys-Gly [cytosol]
   Genes: bin18.fa_assembly.RAST.CDS.564 and bin18.fa_assembly.RAST.CDS.1895_mRNA and bin18.fa_assembly.RAST.CDS.1710 and bin18.fa_assembly.RAST.CDS.777 and bin18.fa_assembly.RAST.CDS.1708 and bin18.fa_assembly.RAST.CDS.563 and bin18.fa_assembly.RAST.CDS.737 and bin18.fa_assembly.RAST.CDS.777_mRNA and bin18.fa_assembly.RAST.CDS.1895

3. spermidine transport via ABC system, EC 3.6.3.31
   H2O [cytosol] + ATP [cytosol] + Spermidine [extracellular space] -> ADP [cytosol] + Phosphate [cytosol] + H+ [cytosol] + Spermidine [cytosol]
   Genes: bin18.fa_assembly.RAST.CDS.1207_mRNA and bin18.fa_assembly.RAST.CDS.1205 and bin18.fa_assembly.RAST.CDS.1205_mRNA and bin18.fa_assembly.RAST.CDS.1206_mRNA and bin18.fa_assembly.RAST.CDS.1206 and bin18.fa_assembly.RAST.CDS.1207 and bin18.fa_assembly.RAST.CDS.1208 and bin18.fa_assembly.RAST.CDS.1208_mRNA

4. Glycine betaine transport via ABC system, EC 3.A.1.12.-
   H2O [cytosol] + ATP [cytosol] + BET [extracellular space] -> ADP [cytosol] + Phosphate [cytosol] + H+ [cytosol] + BET [cytosol]
   Genes: bin18.fa_assembly.RAST.CDS.1204

5. manganese transport in via proton symport, EC 2.A.55.-.-
   Mn2+ [extracellular space] + H+ [extracellular space] -> Mn2+ [cytosol] + H+ [cytosol]
   Genes: bin18.fa_assembly.RAST.CDS.1201_mRNA and bin18.fa_assembly.RAST.CDS.1201

6. nonpolar-amino-acid-transporting ATPase, EC 3.6.3.22
   H2O [cytosol] + ATP [cytosol] + L-Valine [extracellular space] -> ADP [cytosol] + Phosphate [cytosol] + H+ [cytosol] + L-Valine [cytosol]
   Genes: bin18.fa_assembly.RAST.CDS.1215_mRNA and bin18.fa_assembly.RAST.CDS.1214 and bin18.fa_assembly.RAST.CDS.406_mRNA and bin18.fa_assembly.RAST.CDS.403 and bin18.fa_assembly.RAST.CDS.405 and bin18.fa_assembly.RAST.CDS.402 and bin18.fa_assembly.RAST.CDS.404 and bin18.fa_assembly.RAST.CDS.1215 and bin18.fa_assembly.RAST.CDS.402_mRNA and bin18.fa_assembly.RAST.CDS.406 and bin18.fa_assembly.RAST.CDS.1217 and bin18.fa_assembly.RAST.CDS.405_mRNA and bin18.fa_assembly.RAST.CDS.403_mRNA and bin18.fa_assembly.RAST.CDS.1217_mRNA and bin18.fa_assembly.RAST.CDS.1214_mRNA and bin18.fa_assembly.RAST.CDS.1218_mRNA and bin18.fa_assembly.RAST.CDS.404_mRNA and bin18.fa_assembly.RAST.CDS.1216_mRNA and bin18.fa_assembly.RAST.CDS.1216 and bin18.fa_assembly.RAST.CDS.1218

7. Adenosylcobalamin transport via ABC system (periplasm), EC 3.6.3.33
   H2O [cytosol] + ATP [cytosol] + Calomide [extracellular space] -> ADP [cytosol] + Phosphate [cytosol] + H+ [cytosol] + Calomide [cytosol]
   Genes: bin18.fa_assembly.RAST.CDS.900 and bin18.fa_assembly.RAST.CDS.609 and bin18.fa_assembly.RAST.CDS.608 and bin18.fa_assembly.RAST.CDS.609_mRNA and bin18.fa_assembly.RAST.CDS.1629 and bin18.fa_assembly.RAST.CDS.608_mRNA

8. D-alanyl-D-alanine (DalaDala) transport via ABC system (periplasm), EC 3.6.3.23
   H2O [cytosol] + ATP [cytosol] + Ala-Ala [extracellular space] -> ADP [cytosol] + Phosphate [cytosol] + H+ [cytosol] + Ala-Ala [cytosol]
   Genes: bin18.fa_assembly.RAST.CDS.564 and bin18.fa_assembly.RAST.CDS.1710 and bin18.fa_assembly.RAST.CDS.777 and bin18.fa_assembly.RAST.CDS.1708 and bin18.fa_assembly.RAST.CDS.563 and bin18.fa_assembly.RAST.CDS.737 and bin18.fa_assembly.RAST.CDS.777_mRNA

9. h2s transport (periplasm)
   H2S [cytosol] <-> H2S [extracellular space]

Subsystem: Transport, Inner Membrane